One subsystem of AGORA2 Escherichia coli O104 H4 str Ec11 9990, a genome-scale metabolic model of Escherichia coli O104 H4 str Ec11 9990, version 2.01: 33 reactions and 40 genes.

reaction | equation | compartment | EC | gene rule | PMID
3-hydroxycinnamate hydroxylase | 3-hydroxycinnamic acid + proton + Nicotinamide adenine dinucleotide - reduced + O2 => 2,3-dihydroxicinnamic acid + Water + Nicotinamide adenine dinucleotide | cytosol | 1.14.13.- | AK816_RS21670 | -
2,3-dihydroxycinnamate 1,2-dioxygenase | 2,3-dihydroxicinnamic acid + O2 => proton + 2-hydroxy-6-ketononatrienedioate | cytosol | 1.13.11.16 | AK816_RS21675 | -
2-hydroxy-6-ketononotrienedioate hydrolase | Water + 2-hydroxy-6-ketononatrienedioate => Fumarate + proton + 2-Oxopent-4-enoate | cytosol | 3.7.1.14 | AK816_RS21680 | -
2-oxopent-4-enoate hydratase | Water + 2-Oxopent-4-enoate => 4-Hydroxy-2-oxopentanoate | cytosol | 4.2.1.80 | WP_000160720.1 or AK816_RS21685 | -
4-hydroxy-2-oxopentanoate aldolase | 4-Hydroxy-2-oxopentanoate => Acetaldehyde + Pyruvate | cytosol | 4.1.3.39 | (AK816_RS21695 or WP_001013499.1) or (WP_001013499.1 or AK816_RS21695) | -
3-(3-hydroxy-phenyl)propionate hydroxylase | 3-(3-hydroxy-phenyl)propionate + proton + Nicotinamide adenine dinucleotide - reduced + O2 => 3-(2,3-Dihydroxyphenyl)propanoate + Water + Nicotinamide adenine dinucleotide | cytosol | 1.14.13.- | AK816_RS21670 | -
2,3-dihydroxypheylpropionate 1,2-dioxygenase | 3-(2,3-Dihydroxyphenyl)propanoate + O2 => proton + 2-Hydroxy-6-oxonona-2,4-diene-1,9-dioate | cytosol | 1.13.11.16 | AK816_RS21675 | -
2-hydroxy-6-ketonona-2,4-dienedioic acid hydrolase | Water + 2-Hydroxy-6-oxonona-2,4-diene-1,9-dioate => proton + 2-Oxopent-4-enoate + Succinate | cytosol | 3.7.1.- | AK816_RS21680 | -
Cinnamate dioxygenase | trans-Cinnamate + proton + Nicotinamide adenine dinucleotide - reduced + O2 => cis-3-(3-carboxyethenyl)-3,5-cyclohexadiene-1,2-diol + Nicotinamide adenine dinucleotide | cytosol | 1.14.12.19, 1.14.12.- | AK816_RS08985 or AK816_RS08990 | -
2,3-dihydroxycinnamate dehydrogenase | cis-3-(3-carboxyethenyl)-3,5-cyclohexadiene-1,2-diol + Nicotinamide adenine dinucleotide => 2,3-dihydroxicinnamic acid + proton + Nicotinamide adenine dinucleotide - reduced | cytosol | 1.3.1.87 | AK816_RS09000 | -
3-deoxy-D-arabino-heptulosonate 7-phosphate synthetase | D-Erythrose 4-phosphate + Water + Phosphoenolpyruvate => 2-Dehydro-3-deoxy-D-arabino-heptonate 7-phosphate + hydrogenphosphate | cytosol | 4.1.2.15 | unknown gene and (AK816_RS23575 or AK816_RS09330 or AK816_RS03865) and unknown gene | -
3-dehydroquinate synthase | 2-Dehydro-3-deoxy-D-arabino-heptonate 7-phosphate => 3-Dehydroquinate + hydrogenphosphate | cytosol | 4.2.3.4 | AK816_RS13750 or WP_000439846.1 | -
3-dehydroquinate dehydratase, irreversible | 3-Dehydroquinate => 3-Dehydroshikimate + Water | cytosol | 4.2.1.10 | AK816_RS03800 | -
shikimate dehydrogenase | 3-Dehydroshikimate + proton + Nicotinamide adenine dinucleotide phosphate - reduced <=> Nicotinamide adenine dinucleotide phosphate + Shikimate | cytosol | 1.1.1.25 | AK816_RS13270 or AK816_RS03795 or WP_000727834.1 or WP_000451211.1 or WP_000383460.1 | -
shikimate:NAD+ 3-oxidoreductase | Nicotinamide adenine dinucleotide + Shikimate <=> 3-Dehydroshikimate + proton + Nicotinamide adenine dinucleotide - reduced | cytosol | - | WP_000383460.1 | -
shikimate kinase | ATP + Shikimate => ADP + proton + Shikimate 5-phosphate | cytosol | 2.7.1.71 | 1240760.3.2738_1.peg | -
3-phosphoshikimate 1-carboxyvinyltransferase | Phosphoenolpyruvate + Shikimate 5-phosphate <=> 5-O-(1-Carboxyvinyl)-3-phosphoshikimate + hydrogenphosphate | cytosol | 2.5.1.19 | 1240760.3.4914_6.peg | -
chorismate synthase | 5-O-(1-Carboxyvinyl)-3-phosphoshikimate => chorismate + hydrogenphosphate | cytosol | 4.2.3.5 | 1240760.3.1553_9.peg | -
chorismate mutase | chorismate => Prephenate | cytosol | 5.4.99.5 | 1240760.3.1838_10_13.peg or 1240760.3.1839_10_23.peg or 1240760.3.4426_10.peg | -
L-arogenate aminotransferase | L-Arogenate + 2-Oxoglutarate <=> L-glutamate + Prephenate | cytosol | - | AK816_RS12220 or WP_001297164.1 | -
Phenylalanine Transaminase | 2-Oxoglutarate + L-phenylalanine <=> L-glutamate + keto-phenylpyruvate | cytosol | 2.6.1.1, 2.6.1.42, 2.6.1.5, 2.6.1.57, 2.6.1.58, 2.6.1.9 | 1240760.3.1251_20.peg or 1240760.3.3509_16.peg or 1240760.3.3866_21.peg or 1240760.3.4935_21.peg | -
L-arogenate:2-oxoglutarate aminotransferase | L-Arogenate + Oxaloacetate <=> L-aspartate + Prephenate | cytosol | 2.6.1.57 | 1240760.3.1251_20.peg or 1240760.3.3509_16.peg or 1240760.3.3866_21.peg or 1240760.3.4935_21.peg | -
prephenate dehydratase | proton + Prephenate => Carbon dioxide + Water + keto-phenylpyruvate | cytosol | 4.2.1.51 | 1240760.3.1838_10_13.peg | -
L-quinate:NADP+ 3-oxidoreductase | Nicotinamide adenine dinucleotide phosphate + Quinate <=> 3-Dehydroquinate + proton + Nicotinamide adenine dinucleotide phosphate - reduced | cytosol | - | WP_000383460.1 | -
Quinate:NAD+ 5-oxidoreductase | Nicotinamide adenine dinucleotide + Quinate <=> 3-Dehydroquinate + proton + Nicotinamide adenine dinucleotide - reduced | cytosol | - | WP_000383460.1 | -
Melilotate 3-monooxygenase | proton + Melilotate + Nicotinamide adenine dinucleotide - reduced + O2 => 3-(2,3-Dihydroxyphenyl)propanoate + Water + Nicotinamide adenine dinucleotide | cytosol | 1.14.13.4 | AK816_RS21670 | -
L-Phenylalanine Carboxy-Lyase | proton + L-phenylalanine => Carbon dioxide + 2-phenylethanamine | cytosol | 4.1.1.28, 4.1.1.53 | AK816_RS17145 or WP_001005579.1 | -
Phenylpropanoate Dioxygenase | proton + Nicotinamide adenine dinucleotide - reduced + O2 + Phenylpropanoate => cis-3-(3-carboxyethyl)-3,5-cyclohexadiene-1,2-diol + Nicotinamide adenine dinucleotide | cytosol | 1.14.12.19 | AK816_RS08985 or AK816_RS08990 or (AK816_RS09005 and AK816_RS08995) | -
2,3-dihydroxyphenylpropionate dehydrogenase | cis-3-(3-carboxyethyl)-3,5-cyclohexadiene-1,2-diol + Nicotinamide adenine dinucleotide => 3-(2,3-Dihydroxyphenyl)propanoate + proton + Nicotinamide adenine dinucleotide - reduced | cytosol | 1.3.1.87 | AK816_RS09000 | -
Phenylacetaldehyde:NAD+ Oxidoreductase Phenylalanine Metabolism Styrene Degradation | Water + Nicotinamide adenine dinucleotide + phenylacetaldehyde => 2 proton + Nicotinamide adenine dinucleotide - reduced + phenylacetate | cytosol | 1.2.1.5 | WP_000138619.1 or AK816_RS02000 | -
Phenylacetate Coenzyme A Ligase | ATP + Coenzyme A + phenylacetate => AMP + phenylacetyl-CoA(4-) + Diphosphate | cytosol | 6.2.1.30 | AK816_RS02065 | -
predicted multicomponent oxygenase/reductase subunit for phenylacetic acid degradation | Water + O2 + phenylacetyl-CoA(4-) => cis-dihydrodiol derivative of phenylacetyl-CoA | cytosol | 1.14.13.149 | - | -
Beta-ketoadipyl-CoA thiolase | Coenzyme A + cis-dihydrodiol derivative of phenylacetyl-CoA + Water => Acetyl-CoA + 3-hydroxyadipyl-CoA | cytosol | 2.3.1.16 | - | -

Subsystem: Phenylalanine metabolism